One subsystem of Lactobacillus similis DSM 23365 = JCM 2765 (Tjmoutinho/Lactobacillus), a genome-scale metabolic model of Secundilactobacillus similis DSM 23365 = JCM 2765: 4 reactions and 4 genes.
The model file names no subsystems; reactions are grouped by the subsystem or pathway that their identifiers have in BiGG, VMH, KEGG or MetaCyc, so a group may be only a fragment of its pathway.

1. rxn04779, EC 3.5.4.-
   H2O + H+ + Cyromazine ⇌ NH3 + N-Cyclopropylammeline  (cytosol)
   Genes: 1423804_._3_._peg_._2230 or 1423804_._3_._peg_._2231

2. rxn04780, EC 3.5.4.-
   H2O + H+ + N-Cyclopropylammeline ⇌ NH3 + N-Cyclopropylammelide  (cytosol)
   Genes: 1423804_._3_._peg_._2230 or 1423804_._3_._peg_._2231

3. rxn04781, EC 3.5.4.-
   H2O + H+ + N-Cyclopropylammelide ⇌ Cyanuric acid + Cyclopropylamine  (cytosol)
   Genes: 1423804_._3_._peg_._2230 or 1423804_._3_._peg_._2231

4. biuret amidohydrolase, EC 3.5.1.84
   H2O + Biuret ⇌ NH3 + Allophanate  (cytosol)
   Genes: 1423804_._3_._peg_._2250 or 1423804_._3_._peg_._3888

Subsystem: Atrazine degradation